One subsystem of modelGb1_bin20 (Angione-Lab/XTREAM-WP2-metabolic-modelling), a genome-scale metabolic model of an organism or community that the file does not name: 4 reactions and 1 gene.
The model file names no subsystems; reactions are grouped by the subsystem or pathway that their identifiers have in BiGG, VMH, KEGG or MetaCyc, so a group may be only a fragment of its pathway.

- CoA + 4 H+ + O-Succinylbenzoyl-CoA <=> Benzoyl-CoA + Succinyl-CoA in the cytosol. Benzoylsuccinyl-CoA thiolase, no gene assigned.
- Benzoate + 4 H+ + Succinyl-CoA <=> Benzoyl-CoA + Succinate in the cytosol. Succinyl:benzoate CoA transferase, no gene assigned.
- Benzaldehyde + H2O + NAD+ <=> Benzoate + 2 H+ + NADH in the cytosol. Benzaldehyde dehydrogenase (EC 1.2.1.28, 1.2.1.29), encoded by NODE_69808_length_2005_cov_29_462564.
- 4-Hydroxybenzaldehyde + H2O + NAD+ <=> 4-Hydroxybenzoate + 2 H+ + NADH in the cytosol. 4-hydroxybenzaldehyde dehydrogenase (EC 1.2.1.28, 1.2.1.64), encoded by NODE_69808_length_2005_cov_29_462564.

Subsystem: Aromatic Compound degradation